Histidine metabolism in Acinetobacter baumannii OIFC111
Subsystem of AGORA2 Acinetobacter baumannii OIFC111, a genome-scale metabolic model of Acinetobacter baumannii OIFC111, version 2.01. It holds 17 reactions and 20 genes.

- ATP + 5-Phospho-alpha-D-ribose 1-diphosphate → Diphosphate + 1-(5-Phosphoribosyl)-ATP in the cytosol. ATP phosphoribosyltransferase (EC 2.4.2.17), encoded by 903935.3.2363_2.peg or 903935.3.545_1.peg.
- H2O + 1-(5-Phosphoribosyl)-ATP → H+ + Diphosphate + 1-(5-Phosphoribosyl)-AMP in the cytosol. phosphoribosyl-ATP pyrophosphatase (EC 3.6.1.31), encoded by 903935.3.807_5_4.peg.
- H2O + 1-(5-Phosphoribosyl)-AMP → 1-(5-Phosphoribosyl)-5-[(5-phosphoribosylamino)methylideneamino]imidazole-4-carboxamide in the cytosol. phosphoribosyl-AMP cyclohydrolase (EC 3.5.4.19), encoded by 903935.3.807_5_4.peg.
- 1-(5-Phosphoribosyl)-5-[(5-phosphoribosylamino)methylideneamino]imidazole-4-carboxamide ⇌ 5-[(5-phospho-1-deoxyribulos-1-ylamino)methylideneamino]-1-(5-phosphoribosyl)imidazole-4-carboxamide in the cytosol. 1-(5-phosphoribosyl)-5-[(5-phosphoribosylamino)methylideneamino)imidazole-4-carboxamide isomerase (EC 5.3.1.16), encoded by 903935.3.3574_6.peg.
- L-glutamine + 5-[(5-phospho-1-deoxyribulos-1-ylamino)methylideneamino]-1-(5-phosphoribosyl)imidazole-4-carboxamide → 5-Amino-1-(5-Phospho-D-ribosyl)imidazole-4-carboxamide + D-erythro-1-(Imidazol-4-yl)glycerol 3-phosphate + L-glutamate + H+ in the cytosol. Imidazole-glycerol-3-phosphate synthase (EC 2.4.2.-), encoded by 903935.3.3571_7.peg.
- D-erythro-1-(Imidazol-4-yl)glycerol 3-phosphate → H2O + 3-(Imidazol-4-yl)-2-oxopropyl phosphate in the cytosol. imidazoleglycerol-phosphate dehydratase (EC 4.2.1.19), encoded by 903935.3.3570_8.peg.
- 2-Oxoglutarate + L-Histidinol phosphate ⇌ L-glutamate + 3-(Imidazol-4-yl)-2-oxopropyl phosphate in the cytosol. Histidinol-phosphate aminotransferase (EC 2.6.1.9), encoded by 903935.3.543_9.peg.
- H2O + L-Histidinol phosphate → L-Histidinol + phosphate in the cytosol. histidinol-phosphatase (EC 3.1.3.15), no gene assigned.
- H2O + L-Histidinol + 2 NAD+ → 3 H+ + L-histidine + 2 NADH in the cytosol. histidinol dehydrogenase (EC 1.1.1.23), encoded by 903935.3.544_15.peg.
- L-histidine → Ammonium + Urocanate in the cytosol. Histidase (EC 4.3.1.3), encoded by ACIN5111_RS20275.
- H2O + Urocanate → 4-Imidazolone-5-propanoate in the cytosol. Urocanase (EC 4.2.1.49), encoded by ACIN5111_RS20280.
- 4-Imidazolone-5-propanoate + H2O → N-Formimidoyl-L-glutamate + H+ in the cytosol. Imidazolonepropionase (EC 3.5.2.7), encoded by ACIN5111_RS20265.
- N-Formimidoyl-L-glutamate + H2O + H+ → Formamide + L-glutamate in the cytosol. formimidoylglutamase (EC 3.5.3.8), encoded by ACIN5111_RS20260.
- L-Histidinol + NAD+ ⇌ H+ + L-Histidinal + NADH in the cytosol. L-histidinol:NAD+ oxidoreductase, encoded by ACIN5111_RS07310.
- H2O + L-Histidinal + NAD+ → 2 H+ + L-histidine + NADH in the cytosol. L-histidinal:NAD+ oxidoreductase, encoded by ACIN5111_RS07310.
- H2O + imidazole-4-acetaldehyde + NAD+ → 2 H+ + imidazol-4-ylacetate + NADH in the cytosol. Imidazole Acetaldeyde Dehydrogenase (EC 1.2.1.3), encoded by ACIN5111_RS08115 or ACIN5111_RS19330 or ACIN5111_RS15955 or ACIN5111_RS18855 or ACIN5111_RS16405 or ACIN5111_RS10230.
- H2O + Indole-3-acetamide → indole-3-acetate + Ammonium in the cytosol. iad[c] amidohydrolase (EC 3.5.1.4), encoded by ACIN5111_RS04800.

Genes: 903935.3.2363_2.peg, 903935.3.545_1.peg, ACIN5111_RS20260, ACIN5111_RS20275, 903935.3.544_15.peg, ACIN5111_RS07310, 903935.3.543_9.peg, 903935.3.3571_7.peg, 903935.3.3570_8.peg, ACIN5111_RS08115, ACIN5111_RS19330, ACIN5111_RS15955, ACIN5111_RS18855, ACIN5111_RS16405, ACIN5111_RS10230, ACIN5111_RS04800, ACIN5111_RS20265, 903935.3.807_5_4.peg, 903935.3.3574_6.peg, ACIN5111_RS20280